Fructose and mannose metabolism in Mycobacterium abscessus M115
Subsystem of AGORA2 Mycobacterium abscessus M115, a genome-scale metabolic model of Mycobacterium abscessus M115, version 2.01. It holds 6 reactions and 8 genes.
Reactions are grouped by the subsystem they have in other AGORA2 strains.

1. D-Fructose 1-Phosphate D-Glyceraldehyde-3-Phosphate-Lyase (FBA2), EC 4.1.2.13
   D-Fructose 1-phosphate ⇌ Dihydroxyacetone phosphate + D-Glyceraldehyde  (cytoplasm)
   Genes: UUM_RS0101955

2. Phosphomannomutase (PMANM), EC 5.4.2.8
   D-Mannose 1-phosphate ⇌ D-Mannose 6-phosphate  (cytoplasm)
   Genes: UUM_RS0122010

3. Mannose-6-Phosphate Isomerase (MAN6PI), EC 5.3.1.8
   D-Mannose 6-phosphate ⇌ D-Fructose 6-phosphate  (cytoplasm)
   Genes: UUM_RS0116565 or UUM_RS0122020

4. D-Fructose-6-phosphate D-erythrose-4-phosphate-lyase (F6PE4PL), EC 4.1.2.22
   D-Fructose 6-phosphate + phosphate → Acetyl phosphate + D-Erythrose 4-phosphate + H2O  (cytoplasm)
   Genes: UUM_RS0121605 or UUM_RS0111385

5. D-Sorbitol Dehydrogenase (D-Fructose Producing) (SBTD_D2), EC 1.1.1.14, 1.1.1.15
   NAD+ + D-glucitol → D-Fructose + H+ + NADH  (cytoplasm)
   Genes: UUM_RS0123935

6. Hexokinase (D-Fructose:ATP) (HEX7), EC 2.7.1.1, 2.7.1.4
   ATP + D-Fructose → ADP + D-Fructose 6-phosphate + H+  (cytoplasm)
   Genes: UUM_RS0122905

Genes: UUM_RS0121605, UUM_RS0111385, UUM_RS0101955, UUM_RS0122905, UUM_RS0116565, UUM_RS0122020, UUM_RS0122010, UUM_RS0123935